A KEGG organism pathway
Organism: Mycobacterium marinum M (Prokaryotes > Bacteria > Actinomycetota > Mycobacterium) (part 3 of 3)
Projected from a reference pathway through KEGG orthologs, so not all of it need apply to this organism.

## Further reactions
* L-Glutamate 5-semialdehyde <=> L-Glutamyl 5-phosphate. L-Glutamate 5-semialdehyde + Orthophosphate + NADP+ <=> L-Glutamyl 5-phosphate + NADPH + H+ (R03313, EC 1.2.1.41). Catalysed by glutamate-5-semialdehyde dehydrogenase: proA (MMAR_3753).
* N-Acetyl-L-glutamate 5-semialdehyde <=> N-Acetyl-L-glutamate 5-phosphate. N-Acetyl-L-glutamate 5-semialdehyde + Orthophosphate + NADP+ <=> N-Acetyl-L-glutamate 5-phosphate + NADPH + H+ (R03443, EC 1.2.1.38). Catalysed by N-acetyl-gamma-glutamyl-phosphate reductase: argC (MMAR_2462).
* N-Methylputrescine <=> 1-Methylpyrrolinium. N-Methylputrescine + Oxygen + H+ <=> 1-Methylpyrrolinium + Hydrogen peroxide + Ammonia (R04027, EC 1.4.3.21). Catalysed by primary-amine oxidase: maoX.
* S-Adenosylmethioninamine + Putrescine <=> Spermidine. S-Adenosylmethioninamine + Putrescine <=> 5'-Methylthioadenosine + Spermidine (R01920, EC 2.5.1.16). Catalysed by spermidine synthase: speE (MMAR_2104).
* sn-Glycerol 3-phosphate <=> Glycerone phosphate. sn-Glycerol 3-phosphate + NAD+ <=> Glycerone phosphate + NADH + H+ (R00842, EC 1.1.1.94). Catalysed by glycerol-3-phosphate dehydrogenase (NAD(P)+): gpdA1 (MMAR_0915), gpdA2 (MMAR_1732).
* sn-Glycerol 3-phosphate <=> Glycerone phosphate. sn-Glycerol 3-phosphate + NADP+ <=> Glycerone phosphate + NADPH + H+ (R00844, EC 1.1.1.94). Catalysed by glycerol-3-phosphate dehydrogenase (NAD(P)+): gpdA1, gpdA2.
* sn-Glycerol 3-phosphate <=> Glycerone phosphate. sn-Glycerol 3-phosphate + FAD <=> Glycerone phosphate + FADH2 (R00848, EC 1.1.5.3). Catalysed by glycerol-3-phosphate dehydrogenase: glpD2 (MMAR_1225), glpD1 (MMAR_3342).
* sn-Glycerol 3-phosphate <=> 1-Acyl-sn-glycerol 3-phosphate. sn-Glycerol 3-phosphate + Acyl-CoA <=> 1-Acyl-sn-glycerol 3-phosphate + CoA (R00851, EC 2.3.1.15). Catalysed by glycerol-3-phosphate O-acyltransferase: plsB1 (MMAR_2371), plsB2 (MMAR_3833).
* D-Ribulose 5-phosphate <=> D-Xylulose 5-phosphate (R01529, EC 5.1.3.1). Catalysed by ribulose-phosphate 3-epimerase: rpe (MMAR_2217).
* 2-Polyprenyl-6-methoxy-1,4-benzoquinone <=> 2-Polyprenyl-3-methyl-6-methoxy-1,4-benzoquinone. 2-Polyprenyl-6-methoxy-1,4-benzoquinone + S-Adenosyl-L-methionine <=> 2-Polyprenyl-3-methyl-6-methoxy-1,4-benzoquinone + S-Adenosyl-L-homocysteine (R08774). Catalysed by demethylmenaquinone methyltransferase / 2-methoxy-6-polyprenyl-1,4-benzoquinol methylase: menH.
* D-Fructose 6-phosphate <=> D-Fructose 1,6-bisphosphate. ATP + D-Fructose 6-phosphate <=> ADP + D-Fructose 1,6-bisphosphate (R00756, EC 2.7.1.11). Catalysed by 6-phosphofructokinase 2: pfkB_1 (MMAR_3482); ATP-dependent phosphofructokinase / diphosphate-dependent phosphofructokinase: pfkA (MMAR_1703), pfkA_1 (MMAR_3411).
* D-Fructose 1,6-bisphosphate <=> Glycerone phosphate + D-Glyceraldehyde 3-phosphate (R01068, EC 4.1.2.13). Catalysed by fructose-bisphosphate aldolase, class II: fba (MMAR_0669).
* D-Glyceraldehyde 3-phosphate <=> Glycerone phosphate (R01015, EC 5.3.1.1). Catalysed by triosephosphate isomerase (TIM): tpi (MMAR_2241).
* D-Glyceraldehyde 3-phosphate <=> 3-Phospho-D-glyceroyl phosphate. D-Glyceraldehyde 3-phosphate + Orthophosphate + NAD+ <=> 3-Phospho-D-glyceroyl phosphate + NADH + H+ (R01061, EC 1.2.1.12). Catalysed by glyceraldehyde 3-phosphate dehydrogenase (phosphorylating): gap (MMAR_2239).
* D-Glyceraldehyde 3-phosphate + D-Fructose 6-phosphate <=> D-Erythrose 4-phosphate + D-Xylulose 5-phosphate. D-Fructose 6-phosphate + D-Glyceraldehyde 3-phosphate <=> D-Erythrose 4-phosphate + D-Xylulose 5-phosphate (R01067, EC 2.2.1.1). Catalysed by transketolase: tkt (MMAR_2254).
* D-Glyceraldehyde 3-phosphate + Sedoheptulose 7-phosphate <=> D-Xylulose 5-phosphate + D-Ribose 5-phosphate. Sedoheptulose 7-phosphate + D-Glyceraldehyde 3-phosphate <=> D-Ribose 5-phosphate + D-Xylulose 5-phosphate (R01641, EC 2.2.1.1). Catalysed by transketolase: tkt.
* D-Ribose 5-phosphate <=> 5-Phospho-alpha-D-ribose 1-diphosphate. ATP + D-Ribose 5-phosphate <=> AMP + 5-Phospho-alpha-D-ribose 1-diphosphate (R01049, EC 2.7.6.1). Catalysed by ribose-phosphate pyrophosphokinase: prsA (MMAR_4468).
* D-Ribose 5-phosphate <=> D-Ribulose 5-phosphate (R01056, EC 5.3.1.6). Catalysed by ribose 5-phosphate isomerase B: rpiB (MMAR_3813).
* D-Glyceraldehyde 3-phosphate + Sedoheptulose 7-phosphate <=> D-Erythrose 4-phosphate + D-Fructose 6-phosphate. Sedoheptulose 7-phosphate + D-Glyceraldehyde 3-phosphate <=> D-Erythrose 4-phosphate + D-Fructose 6-phosphate (R08575, EC 2.2.1.2). Catalysed by transaldolase: tal (MMAR_2253).
* D-Fructose 6-phosphate <=> D-Fructose 1,6-bisphosphate. D-Fructose 1,6-bisphosphate + H2O <=> D-Fructose 6-phosphate + Orthophosphate (R00762, EC 3.1.3.11). Catalysed by fructose-1,6-bisphosphatase II: glpX (MMAR_4367); fructose-bisphosphatase: gpm2 (MMAR_1343).
* D-Fructose 6-phosphate <=> D-Fructose 1,6-bisphosphate. Diphosphate + D-Fructose 6-phosphate <=> Orthophosphate + D-Fructose 1,6-bisphosphate (R00764, EC 2.7.1.90). Catalysed by ATP-dependent phosphofructokinase / diphosphate-dependent phosphofructokinase: pfkA, pfkA_1.
* 2-Oxoadipate <=> Glutaryl-CoA. 2-Oxoadipate + CoA + NAD+ <=> Glutaryl-CoA + CO2 + NADH + H+ (R01933, EC 1.2.1.-). Catalysed by dihydrolipoyl dehydrogenase: lpd.
* Glutaryl-CoA <=> Crotonoyl-CoA. Glutaryl-CoA + Electron-transferring flavoprotein <=> Crotonoyl-CoA + Reduced electron-transferring flavoprotein + CO2 (R02488, EC 1.3.8.6). Catalysed by glutaryl-CoA dehydrogenase: fadE7 (MMAR_0698).
* Cephalosporin C <=> (7R)-7-(5-Carboxy-5-oxopentanoyl)aminocephalosporinate. Cephalosporin C + H2O + Oxygen <=> (7R)-7-(5-Carboxy-5-oxopentanoyl)aminocephalosporinate + Ammonia + Hydrogen peroxide (R07400, EC 1.4.3.3). Catalysed by D-amino-acid oxidase: MMAR_1462, aao_1 (MMAR_2477), aao (MMAR_2801).
* Indole <=> L-Tryptophan. L-Serine + Indole <=> L-Tryptophan + H2O (R00674, EC 4.2.1.20). Catalysed by tryptophan synthase alpha chain: trpA; tryptophan synthase beta chain: trpB.
* L-Arginine <=> L-Citrulline. L-Arginine + H2O <=> L-Citrulline + Ammonia (R00552, EC 3.5.3.6). Catalysed by arginine deiminase: arcA (MMAR_4492).
* Propanoyl-CoA <=> (S)-Methylmalonyl-CoA. ATP + Propanoyl-CoA + HCO3- <=> ADP + Orthophosphate + (S)-Methylmalonyl-CoA (R01859, EC 6.4.1.3). Catalysed by acetyl-CoA/propionyl-CoA/long-chain acyl-CoA carboxylase, biotin carboxylase, biotin carboxyl carrier protein: accA3; acetyl-CoA/propionyl-CoA carboxylase carboxyl transferase subunit: accD6; propionyl-CoA/long-chain acyl-CoA carboxylase carboxyl transferase subunit: accD5 (MMAR_1256); acyl-CoA carboxylase epsilon subunit: MMAR_1255.
* Prephenate <=> 3-(4-Hydroxyphenyl)pyruvate. Prephenate + NAD+ <=> 3-(4-Hydroxyphenyl)pyruvate + CO2 + NADH + H+ (R01728, EC 1.3.1.12). Catalysed by prephenate dehydrogenase: tyrA (MMAR_5297).
* Isocitrate <=> Oxalosuccinate. Isocitrate + NADP+ <=> Oxalosuccinate + NADPH + H+ (R01899, EC 1.1.1.42). Catalysed by isocitrate dehydrogenase: icd2 (MMAR_0158), icd1 (MMAR_1186).
* Oxalosuccinate <=> 2-Oxoglutarate. Oxalosuccinate <=> 2-Oxoglutarate + CO2 (R00268, EC 1.1.1.42). Catalysed by isocitrate dehydrogenase: icd2, icd1.
* (S)-Malate <=> Oxaloacetate. (S)-Malate + Quinone <=> Oxaloacetate + Hydroquinone (R00361, EC 1.1.5.4). Catalysed by malate dehydrogenase (quinone): mqo (MMAR_1881).
* (S)-Malate <=> Fumarate. (S)-Malate <=> Fumarate + H2O (R01082, EC 4.2.1.2). Catalysed by fumarate hydratase, class II: fum (MMAR_4368).
* D-Glucose 1-phosphate <=> alpha-D-Glucose 6-phosphate (R00959, EC 5.4.2.2). Catalysed by phosphoglucomutase: pgmA (MMAR_1591).
* alpha-D-Glucose 6-phosphate <=> beta-D-Glucose 6-phosphate (R02739, EC 5.3.1.9). Catalysed by glucose-6-phosphate isomerase: pgi (MMAR_4557).
* beta-D-Glucose 6-phosphate <=> D-Glucono-1,5-lactone 6-phosphate. beta-D-Glucose 6-phosphate + NADP+ <=> D-Glucono-1,5-lactone 6-phosphate + NADPH + H+ (R02736, EC 1.1.1.363, 1.1.1.49). Catalysed by glucose-6-phosphate 1-dehydrogenase: zwf2 (MMAR_2252), zwf1 (MMAR_4339).
* D-Glucono-1,5-lactone 6-phosphate <=> 6-Phospho-D-gluconate. D-Glucono-1,5-lactone 6-phosphate + H2O <=> 6-Phospho-D-gluconate (R02035, EC 3.1.1.31). Catalysed by 6-phosphogluconolactonase: devB (MMAR_2250).
* 6-Phospho-D-gluconate <=> D-Ribulose 5-phosphate. 6-Phospho-D-gluconate + NADP+ <=> D-Ribulose 5-phosphate + CO2 + NADPH + H+ (R01528, EC 1.1.1.44). Catalysed by 6-phosphogluconate dehydrogenase: gnd1 (MMAR_2718), gnd2 (MMAR_4338).
* 6-Phospho-D-gluconate <=> D-Ribulose 5-phosphate. 6-Phospho-D-gluconate + NAD+ <=> D-Ribulose 5-phosphate + CO2 + NADH + H+ (R10221, EC 1.1.1.343). Catalysed by 6-phosphogluconate dehydrogenase: gnd1, gnd2.
* beta-D-Glucose 6-phosphate <=> D-Glucono-1,5-lactone 6-phosphate. beta-D-Glucose 6-phosphate + NAD+ <=> D-Glucono-1,5-lactone 6-phosphate + NADH + H+ (R10907, EC 1.1.1.363). Catalysed by glucose-6-phosphate 1-dehydrogenase: zwf2, zwf1.
* alpha-D-Glucose 6-phosphate <=> beta-D-Fructose 6-phosphate (R02740, EC 5.3.1.9). Catalysed by glucose-6-phosphate isomerase: pgi.
* alpha-D-Glucose 6-phosphate <=> D-Fructose 6-phosphate (R13199, EC 5.3.1.9). Catalysed by glucose-6-phosphate isomerase: pgi.
* D-Glucose 1-phosphate <=> D-Glucose 6-phosphate (R08639, EC 5.4.2.2). Catalysed by phosphoglucomutase: pgmA.
* D-Glucose 6-phosphate <=> D-Glucose. ATP + D-Glucose <=> ADP + D-Glucose 6-phosphate (R00299, EC 2.7.1.2). Catalysed by glucokinase: MMAR_0987.
* D-Gluconic acid <=> 6-Phospho-D-gluconate. ATP + D-Gluconic acid <=> ADP + 6-Phospho-D-gluconate (R01737, EC 2.7.1.12). Catalysed by gluconokinase: MMAR_3018.
* D-Glucose 6-phosphate <=> D-Fructose 6-phosphate (R00771, EC 5.3.1.9). Catalysed by glucose-6-phosphate isomerase: pgi.
* D-Glucose 6-phosphate <=> 1D-myo-Inositol 3-phosphate (R07324, EC 5.5.1.4). Catalysed by myo-inositol-1-phosphate synthase: ino1 (MMAR_0065), MMAR_2508.
* 1D-myo-Inositol 3-phosphate <=> myo-Inositol. 1D-myo-Inositol 3-phosphate + H2O <=> myo-Inositol + Orthophosphate (R01187, EC 3.1.3.25). Catalysed by myo-inositol-1(or 4)-monophosphatase: suhB (MMAR_2013), impA (MMAR_2400).
* Starch <=> D-Glucose 1-phosphate. Starch + Orthophosphate <=> Amylose + D-Glucose 1-phosphate (R02111, EC 2.4.1.1). Catalysed by glycogen phosphorylase: MMAR_2568, glgP (MMAR_4070); 4-alpha-glucanotransferase: malQ (MMAR_2663).
* Starch <=> Maltose + Dextrin. Starch <=> Dextrin + Maltose (R02112, EC 3.2.1.1, 3.2.1.133). Catalysed by cyclomaltodextrinase / maltogenic alpha-amylase / neopullulanase: treS_1 (MMAR_2753); maltose alpha-D-glucosyltransferase / alpha-amylase: treS (MMAR_0325).
* Maltodextrin <=> Maltose. Maltodextrin + H2O <=> Maltose (R11262, EC 3.2.1.1, 3.2.1.133). Catalysed by cyclomaltodextrinase / maltogenic alpha-amylase / neopullulanase: treS_1; maltose alpha-D-glucosyltransferase / alpha-amylase: treS.
* alpha,alpha-Trehalose <=> D-Glucose. alpha,alpha-Trehalose + H2O <=> 2 D-Glucose (R00010, EC 3.2.1.28). Catalysed by alpha,alpha-trehalase: MMAR_3721.
* L-Homoserine <=> O-Succinyl-L-homoserine. Succinyl-CoA + L-Homoserine <=> CoA + O-Succinyl-L-homoserine (R01777, EC 2.3.1.46). Catalysed by homoserine O-acetyltransferase/O-succinyltransferase: metA (MMAR_1184).
* O-Succinyl-L-homoserine <=> Succinate + L-Cystathionine. O-Succinyl-L-homoserine + L-Cysteine <=> L-Cystathionine + Succinate (R03260, EC 2.5.1.48). Catalysed by cystathionine gamma-synthase: metB (MMAR_4388).
* Succinate <=> Succinyl-CoA. ATP + Succinate + CoA <=> ADP + Orthophosphate + Succinyl-CoA (R00405, EC 6.2.1.5). Catalysed by succinyl-CoA synthetase alpha subunit: sucD (MMAR_4549); succinyl-CoA synthetase beta subunit: sucC (MMAR_4550).
* Succinate <=> Fumarate. Quinone + Succinate <=> Hydroquinone + Fumarate (R02164, EC 1.3.5.1). Catalysed by succinate dehydrogenase flavoprotein subunit: sdhA_1 (MMAR_0511), sdhA (MMAR_1201); succinate dehydrogenase iron-sulfur subunit: sdhB_1 (MMAR_0510), sdhB (MMAR_1200); succinate dehydrogenase cytochrome b subunit: sdhC (MMAR_1203); succinate dehydrogenase membrane anchor subunit: sdhD (MMAR_1202).
* L-Threonine <=> 2-Oxobutanoate. L-Threonine <=> 2-Oxobutanoate + Ammonia (R00996, EC 4.3.1.19). Catalysed by threonine dehydratase: ilvA.
* beta-Citronellol <=> (R)-(+)-Citronellal. beta-Citronellol + NAD+ <=> (R)-(+)-Citronellal + NADH + H+ (R10125, EC 1.1.1.-). Catalysed by citronellol/citronellal dehydrogenase: MMAR_1333.
* Penicillin <=> Penicilloic acid. Penicillin + H2O <=> Penicilloic acid (R06363, EC 3.5.2.6). Catalysed by beta-lactamase class A: blaC (MMAR_3050).
* Fe-coproporphyrin III <=> Coproporphyrin III. Fe-coproporphyrin III + 2 H+ <=> Coproporphyrin III + Fe2+ (R11329, EC 4.99.1.9). Catalysed by protoporphyrin/coproporphyrin ferrochelatase: hemZ.
* Aminofructose 6-phosphate <=> Iminoerythrose 4-phosphate. Aminofructose 6-phosphate + D-Ribose 5-phosphate <=> Iminoerythrose 4-phosphate + Sedoheptulose 7-phosphate (R06590, EC 2.2.1.1). Catalysed by transketolase: tkt.
* Cadaverine <=> 5-Aminopentanal. Cadaverine + H2O + Oxygen <=> 5-Aminopentanal + Ammonia + Hydrogen peroxide (R06740, EC 1.4.3.21). Catalysed by primary-amine oxidase: maoX.
* AMP <=> ADP. ATP + AMP <=> 2 ADP (R00127, EC 2.7.4.3). Catalysed by adenylate kinase: adk (MMAR_1071).
* IMP <=> 1-(5'-Phosphoribosyl)-5-formamido-4-imidazolecarboxamide. IMP + H2O <=> 1-(5'-Phosphoribosyl)-5-formamido-4-imidazolecarboxamide (R01127, EC 3.5.4.10). Catalysed by phosphoribosylaminoimidazolecarboxamide formyltransferase / IMP cyclohydrolase: purH (MMAR_4542).
* IMP <=> Xanthosine 5'-phosphate. IMP + NAD+ + H2O <=> Xanthosine 5'-phosphate + NADH + H+ (R01130, EC 1.1.1.205). Catalysed by IMP dehydrogenase: guaB2 (MMAR_1137), guaB3 (MMAR_1138).
* Xanthosine 5'-phosphate <=> Xanthine. Xanthosine 5'-phosphate + Diphosphate <=> Xanthine + 5-Phospho-alpha-D-ribose 1-diphosphate (R02142, EC 2.4.2.8). Catalysed by hypoxanthine phosphoribosyltransferase: hpt (MMAR_5124).
* Xanthosine <=> Xanthine. Xanthosine + H2O <=> Xanthine + D-Ribose (R02143, EC 3.2.2.1). Catalysed by purine nucleosidase: iunH (MMAR_1152).
* Xanthosine <=> Xanthine. Xanthosine + Orthophosphate <=> Xanthine + alpha-D-Ribose 1-phosphate (R02297, EC 2.4.2.1). Catalysed by purine-nucleoside phosphorylase: deoD (MMAR_1219).
* L-Asparagine <=> L-Aspartate. L-Asparagine + H2O <=> L-Aspartate + Ammonia (R00485, EC 3.5.1.1). Catalysed by L-asparaginase: ansA (MMAR_2360).
* Sulfate <=> Adenylyl sulfate. ATP + Sulfate <=> Diphosphate + Adenylyl sulfate (R00529, EC 2.7.7.4). Catalysed by bifunctional enzyme CysN/CysC: cysN (MMAR_4132); sulfate adenylyltransferase subunit 2: cysD (MMAR_4133); sulfate adenylyltransferase: MMAR_4263.
* L-Asparagine <=> L-Aspartate. ATP + L-Aspartate + L-Glutamine + H2O <=> AMP + Diphosphate + L-Asparagine + L-Glutamate (R00578, EC 6.3.5.4). Catalysed by asparagine synthase (glutamine-hydrolysing): asnB (MMAR_3245).
* Ethanol <=> Acetaldehyde. Ethanol + NADP+ <=> Acetaldehyde + NADPH + H+ (R00746, EC 1.1.1.2). Catalysed by alcohol dehydrogenase (NADP+): adh (MMAR_1649).
* Ethanol <=> Acetaldehyde. Ethanol + NAD+ <=> Acetaldehyde + NADH + H+ (R00754, EC 1.1.1.1). Catalysed by alcohol dehydrogenase: MMAR_3163; S-(hydroxymethyl)glutathione dehydrogenase / alcohol dehydrogenase: adhB (MMAR_4935); acetaldehyde dehydrogenase / alcohol dehydrogenase: MMAR_4110; alcohol dehydrogenase, propanol-preferring: adhA (MMAR_2739), adhX (MMAR_4911).
* 5-Phosphoribosylamine <=> 5-Phospho-alpha-D-ribose 1-diphosphate. 5-Phosphoribosylamine + Diphosphate + L-Glutamate <=> L-Glutamine + 5-Phospho-alpha-D-ribose 1-diphosphate + H2O (R01072, EC 2.4.2.14). Catalysed by amidophosphoribosyltransferase: purF (MMAR_4881).
* L-Leucine <=> 4-Methyl-2-oxopentanoate. L-Leucine + 2-Oxoglutarate <=> 4-Methyl-2-oxopentanoate + L-Glutamate (R01090, EC 2.6.1.42). Catalysed by branched-chain amino acid aminotransferase: ilvE.
* Butanoyl-CoA <=> Crotonoyl-CoA. Butanoyl-CoA + FAD <=> FADH2 + Crotonoyl-CoA (R01175, EC 1.3.3.6, 1.3.8.7). Catalysed by acyl-CoA oxidase: MMAR_3631; acyl-CoA dehydrogenase: fadE25_2 (MMAR_0149), fadE2_1 (MMAR_0156), fadE1 (MMAR_0331), fadE2 (MMAR_0374), fadE4 (MMAR_0488), fadE12_3 (MMAR_1491), fadE23 (MMAR_1509), MMAR_3512, fadE13 (MMAR_4532), fadE12_1 (MMAR_4741), fadE1_1 (MMAR_5311).
* alpha-D-Glucose <=> beta-D-Glucose (R01602, EC 5.1.3.3). Catalysed by aldose 1-epimerase: MMAR_0643, MMAR_2557.
* beta-D-Glucose <=> beta-D-Glucose 6-phosphate. ATP + beta-D-Glucose <=> ADP + beta-D-Glucose 6-phosphate (R01600, EC 2.7.1.2). Catalysed by glucokinase: MMAR_0987.
* beta-D-Glucose <=> beta-D-Glucose 6-phosphate. Polyphosphate + beta-D-Glucose <=> Polyphosphate + beta-D-Glucose 6-phosphate (R02187, EC 2.7.1.63). Catalysed by polyphosphate glucokinase: ppgK (MMAR_2012).
* Apo-[acyl-carrier protein] <=> Acyl-carrier protein. CoA + Apo-[acyl-carrier protein] <=> Adenosine 3',5'-bisphosphate + Acyl-carrier protein (R01625, EC 2.7.8.7). Catalysed by holo-[acyl-carrier protein] synthase: acpS (MMAR_3961); enterobactin synthetase component D / holo-[acyl-carrier protein] synthase: pptII.
* alpha-D-Glucose <=> alpha-D-Glucose 6-phosphate. ATP + alpha-D-Glucose <=> ADP + alpha-D-Glucose 6-phosphate (R01786, EC 2.7.1.2). Catalysed by glucokinase: MMAR_0987.
* (S)-3-Hydroxybutanoyl-CoA <=> Acetoacetyl-CoA. (S)-3-Hydroxybutanoyl-CoA + NAD+ <=> Acetoacetyl-CoA + NADH + H+ (R01975, EC 1.1.1.35). Catalysed by 3-hydroxyacyl-CoA dehydrogenase / enoyl-CoA hydratase / 3-hydroxybutyryl-CoA epimerase: fadB (MMAR_4676).
* alpha-D-Glucose <=> alpha-D-Glucose 6-phosphate. Polyphosphate + alpha-D-Glucose <=> Polyphosphate + alpha-D-Glucose 6-phosphate (R02189, EC 2.7.1.63). Catalysed by polyphosphate glucokinase: ppgK.
* N-Acetylornithine <=> N-Acetyl-L-glutamate 5-semialdehyde. N-Acetylornithine + 2-Oxoglutarate <=> N-Acetyl-L-glutamate 5-semialdehyde + L-Glutamate (R02283, EC 2.6.1.11). Catalysed by acetylornithine/N-succinyldiaminopimelate aminotransferase: argD (MMAR_2465).
* Prunasin <=> Mandelonitrile. Prunasin + H2O <=> Mandelonitrile + D-Glucose (R02558, EC 3.2.1.21). Catalysed by beta-glucosidase: bglS.
* Long-chain acyl-CoA <=> Long-chain alcohol. Long-chain acyl-CoA + 2 NADPH + 2 H+ <=> Long-chain alcohol + 2 NADP+ + CoA (R10104, EC 1.2.1.84). Catalysed by alcohol-forming fatty acyl-CoA reductase: acrA1 (MMAR_1153).
* Long-chain alcohol <=> Wax ester. Long-chain acyl-CoA + Long-chain alcohol <=> CoA + Wax ester (R13459, EC 2.3.1.75). Catalysed by wax synthase / diacylglycerol O-acyltransferase: MMAR_0464, MMAR_0529, MMAR_1157, MMAR_1311, MMAR_1519, MMAR_1605, MMAR_1809, MMAR_2073, MMAR_2231, MMAR_2598, MMAR_2599, MMAR_2634, MMAR_2649, MMAR_3298, MMAR_3329, MMAR_3330, MMAR_3403, MMAR_3406, MMAR_3431, MMAR_3835, MMAR_4955, MMAR_5271, MMAR_5278.
* (R,R)-Butane-2,3-diol <=> (R)-Acetoin. (R,R)-Butane-2,3-diol + NAD+ <=> (R)-Acetoin + NADH + H+ (R02946, EC 1.1.1.4). Catalysed by (R,R)-butanediol dehydrogenase / meso-butanediol dehydrogenase / diacetyl reductase: MMAR_3529.
* Prunasin <=> Amygdalin. Prunasin + D-Glucose <=> Amygdalin + H2O (R02985, EC 3.2.1.21). Catalysed by beta-glucosidase: bglS.
* (S)-3-Hydroxybutanoyl-CoA <=> Crotonoyl-CoA. (S)-3-Hydroxybutanoyl-CoA <=> Crotonoyl-CoA + H2O (R03026, EC 4.2.1.17). Catalysed by enoyl-CoA hydratase: echA17 (MMAR_1662), echA12 (MMAR_2278), echA8 (MMAR_4396); 3-hydroxyacyl-CoA dehydrogenase / enoyl-CoA hydratase / 3-hydroxybutyryl-CoA epimerase: fadB.
* (S)-2-Methylbutanoyl-CoA <=> 2-Methylbut-2-enoyl-CoA. (S)-2-Methylbutanoyl-CoA + Acceptor <=> 2-Methylbut-2-enoyl-CoA + Reduced acceptor (R03172, EC 1.3.8.5, 1.3.8.7). Catalysed by acyl-CoA dehydrogenase: fadE25_2, fadE2_1, fadE1, fadE2, fadE4, fadE12_3, fadE23, MMAR_3512, fadE13, fadE12_1, fadE1_1; short-chain 2-methylacyl-CoA dehydrogenase: fadE19 (MMAR_3847).
* Links (S)-2-Methylbutanoyl-CoA and CoA. (S)-2-Methylbutanoyl-CoA + Enzyme N6-(dihydrolipoyl)lysine <=> CoA + [Dihydrolipoyllysine-residue (2-methylpropanoyl)transferase] S-(2-methylbutanoyl)dihydrolipoyllysine (R03174, EC 2.3.1.168). Catalysed by 2-oxoisovalerate dehydrogenase E2 component (dihydrolipoyl transacylase): pdhC (MMAR_3842).
* 5-Phosphoribosylamine <=> 5'-Phosphoribosylglycinamide. ATP + 5-Phosphoribosylamine + Glycine <=> ADP + Orthophosphate + 5'-Phosphoribosylglycinamide (R04144, EC 6.3.4.13). Catalysed by phosphoribosylamine---glycine ligase: purD (MMAR_4924).
* 5'-Phosphoribosylglycinamide <=> 5'-Phosphoribosyl-N-formylglycinamide. 10-Formyltetrahydrofolate + 5'-Phosphoribosylglycinamide <=> Tetrahydrofolate + 5'-Phosphoribosyl-N-formylglycinamide (R04325, EC 2.1.2.2). Catalysed by phosphoribosylglycinamide formyltransferase 1: purN (MMAR_4543).
* 5'-Phosphoribosyl-N-formylglycinamide <=> 2-(Formamido)-N1-(5'-phosphoribosyl)acetamidine. ATP + 5'-Phosphoribosyl-N-formylglycinamide + L-Glutamine + H2O <=> ADP + Orthophosphate + 2-(Formamido)-N1-(5'-phosphoribosyl)acetamidine + L-Glutamate (R04463, EC 6.3.5.3). Catalysed by phosphoribosylformylglycinamidine synthase subunit PurS: MMAR_4898; phosphoribosylformylglycinamidine synthase subunit PurQ / glutaminase: purQ; phosphoribosylformylglycinamidine synthase subunit PurL: purL (MMAR_4888).
* 2-(Formamido)-N1-(5'-phosphoribosyl)acetamidine <=> Aminoimidazole ribotide. ATP + 2-(Formamido)-N1-(5'-phosphoribosyl)acetamidine <=> ADP + Orthophosphate + Aminoimidazole ribotide (R04208, EC 6.3.3.1). Catalysed by phosphoribosylformylglycinamidine cyclo-ligase: purM (MMAR_4880).
* Aminoimidazole ribotide <=> 5-Carboxyamino-1-(5-phospho-D-ribosyl)imidazole. ATP + Aminoimidazole ribotide + HCO3- <=> ADP + Orthophosphate + 5-Carboxyamino-1-(5-phospho-D-ribosyl)imidazole (R07404, EC 6.3.4.18). Catalysed by 5-(carboxyamino)imidazole ribonucleotide synthase: purK (MMAR_1260).
* 5-Carboxyamino-1-(5-phospho-D-ribosyl)imidazole <=> 1-(5-Phospho-D-ribosyl)-5-amino-4-imidazolecarboxylate (R07405, EC 5.4.99.18). Catalysed by 5-(carboxyamino)imidazole ribonucleotide mutase: purE (MMAR_1261).
* 1-(5-Phospho-D-ribosyl)-5-amino-4-imidazolecarboxylate <=> 1-(5'-Phosphoribosyl)-5-amino-4-(N-succinocarboxamide)-imidazole. ATP + 1-(5-Phospho-D-ribosyl)-5-amino-4-imidazolecarboxylate + L-Aspartate <=> ADP + Orthophosphate + 1-(5'-Phosphoribosyl)-5-amino-4-(N-succinocarboxamide)-imidazole (R04591, EC 6.3.2.6). Catalysed by phosphoribosylaminoimidazole-succinocarboxamide synthase: purC (MMAR_4909).
* 1-(5'-Phosphoribosyl)-5-amino-4-(N-succinocarboxamide)-imidazole <=> 1-(5'-Phosphoribosyl)-5-amino-4-imidazolecarboxamide. 1-(5'-Phosphoribosyl)-5-amino-4-(N-succinocarboxamide)-imidazole <=> Fumarate + 1-(5'-Phosphoribosyl)-5-amino-4-imidazolecarboxamide (R04559, EC 4.3.2.2). Catalysed by adenylosuccinate lyase: purB (MMAR_4916).
* 1-(5'-Phosphoribosyl)-5-amino-4-imidazolecarboxamide <=> 1-(5'-Phosphoribosyl)-5-formamido-4-imidazolecarboxamide. 10-Formyltetrahydrofolate + 1-(5'-Phosphoribosyl)-5-amino-4-imidazolecarboxamide <=> Tetrahydrofolate + 1-(5'-Phosphoribosyl)-5-formamido-4-imidazolecarboxamide (R04560, EC 2.1.2.3). Catalysed by phosphoribosylaminoimidazolecarboxamide formyltransferase / IMP cyclohydrolase: purH.
* 5'-Phosphoribosylglycinamide <=> 5'-Phosphoribosyl-N-formylglycinamide. Formate + ATP + 5'-Phosphoribosylglycinamide <=> ADP + Orthophosphate + 5'-Phosphoribosyl-N-formylglycinamide (R06974, EC 6.3.1.21). Catalysed by phosphoribosylglycinamide formyltransferase 2: purT (MMAR_0686).
* (2S,3S)-3-Hydroxy-2-methylbutanoyl-CoA <=> 2-Methylacetoacetyl-CoA. (2S,3S)-3-Hydroxy-2-methylbutanoyl-CoA + NAD+ <=> 2-Methylacetoacetyl-CoA + NADH + H+ (R04203, EC 1.1.1.35). Catalysed by 3-hydroxyacyl-CoA dehydrogenase / enoyl-CoA hydratase / 3-hydroxybutyryl-CoA epimerase: fadB.
* (2S,3S)-3-Hydroxy-2-methylbutanoyl-CoA <=> 2-Methylbut-2-enoyl-CoA. (2S,3S)-3-Hydroxy-2-methylbutanoyl-CoA <=> 2-Methylbut-2-enoyl-CoA + H2O (R04204, EC 4.2.1.17). Catalysed by enoyl-CoA hydratase: echA17, echA12, echA8; 3-hydroxyacyl-CoA dehydrogenase / enoyl-CoA hydratase / 3-hydroxybutyryl-CoA epimerase: fadB.
* 2-Octaprenyl-6-methoxy-1,4-benzoquinone <=> 2-Octaprenyl-3-methyl-6-methoxy-1,4-benzoquinone. 2-Octaprenyl-6-methoxy-1,4-benzoquinone + S-Adenosyl-L-methionine <=> 2-Octaprenyl-3-methyl-6-methoxy-1,4-benzoquinone + S-Adenosyl-L-homocysteine (R04990). Catalysed by demethylmenaquinone methyltransferase / 2-methoxy-6-polyprenyl-1,4-benzoquinol methylase: menH.
* 1,7-Dimethylxanthine <=> 5-Acetylamino-6-formylamino-3-methyluracil (R07940, EC 2.3.1.5). Catalysed by arylamine N-acetyltransferase: nat (MMAR_5055).
* dTDP-6-deoxy-beta-L-talose <=> dTDP-L-rhamnose (R10279, EC 5.1.3.25). Catalysed by dTDP-L-rhamnose 4-epimerase: galE3 (MMAR_0882).
* meso-2,3-Butanediol <=> (S)-Acetoin. meso-2,3-Butanediol + NAD+ <=> (S)-Acetoin + NADH + H+ (R10504, EC 1.1.1.-). Catalysed by (R,R)-butanediol dehydrogenase / meso-butanediol dehydrogenase / diacetyl reductase: MMAR_3529.
* Very-long-chain acyl-CoA <=> Very-long-chain alpha-carboxyacyl-CoA. ATP + Very-long-chain acyl-CoA + HCO3- <=> ADP + Orthophosphate + Very-long-chain alpha-carboxyacyl-CoA (R13256, EC 6.4.1.-). Catalysed by acetyl-CoA/propionyl-CoA/long-chain acyl-CoA carboxylase, biotin carboxylase, biotin carboxyl carrier protein: accA3; long-chain acyl-CoA carboxylase carboxyl transferase subunit: accD4_1 (MMAR_5363); propionyl-CoA/long-chain acyl-CoA carboxylase carboxyl transferase subunit: accD5; acyl-CoA carboxylase epsilon subunit: MMAR_1255.
* Bilirubin <=> Biliverdin. Bilirubin + Oxidised coenzyme F420-(gamma-Glu)n <=> Biliverdin + Reduced coenzyme F420-(gamma-Glu)n (R12481, EC 1.3.98.-). Catalysed by F420H(2)-dependent biliverdin reductase: MMAR_3056.
* Links Long-chain (3R)-3-hydroxyacyl-[acyl-carrier protein] and Long-chain trans-2-enoyl-[acyl-carrier protein]. Long-chain (3R)-3-hydroxyacyl-[acyl-carrier protein] <=> Long-chain trans-2-enoyl-[acyl-carrier protein] + H2O (R13260, EC 4.2.1.-). Catalysed by meromycolic acid (3R)-3-hydroxyacyl-[acyl-carrier protein] dehydratase HadA: MMAR_0968; meromycolic acid (3R)-3-hydroxyacyl-[acyl-carrier protein] dehydratase HadB: MMAR_0969; meromycolic acid (3R)-3-hydroxyacyl-[acyl-carrier protein] dehydratase HadAB: MMAR_0106.
* Links Very-long-chain (3R)-3-hydroxyacyl-[acyl-carrier protein] and Very-long-chain 3-oxoacyl-[acyl-carrier protein]. Very-long-chain (3R)-3-hydroxyacyl-[acyl-carrier protein] + NADP+ <=> Very-long-chain 3-oxoacyl-[acyl-carrier protein] + NADPH + H+ (R13263, EC 1.1.1.-). Catalysed by meromycolic acid 3-oxoacyl-[acyl-carrier protein] reductase: fabG1.
* Links Very-long-chain (3R)-3-hydroxyacyl-[acyl-carrier protein] and Very-long-chain trans-2-enoyl-[acyl-carrier protein]. Very-long-chain (3R)-3-hydroxyacyl-[acyl-carrier protein] <=> Very-long-chain trans-2-enoyl-[acyl-carrier protein] + H2O (R13264, EC 4.2.1.-). Catalysed by meromycolic acid (3R)-3-hydroxyacyl-[acyl-carrier protein] dehydratase HadA: MMAR_0968; meromycolic acid (3R)-3-hydroxyacyl-[acyl-carrier protein] dehydratase HadB: MMAR_0969; meromycolic acid (3R)-3-hydroxyacyl-[acyl-carrier protein] dehydratase HadAB: MMAR_0106.
* Links Very-long-chain acyl-[acyl-carrier protein] and Very-long-chain trans-2-enoyl-[acyl-carrier protein]. Very-long-chain acyl-[acyl-carrier protein] + NAD+ <=> Very-long-chain trans-2-enoyl-[acyl-carrier protein] + NADH + H+ (R13265, EC 1.3.1.118). Catalysed by meromycolic acid enoyl-[acyl-carrier protein] reductase: inhA.
* Meromycolic acid <=> Meromycoloyl-[acp Pks13]. ATP + Meromycolic acid + Acyl-carrier protein <=> AMP + Diphosphate + Meromycoloyl-[acp Pks13] (R13274, EC 6.2.1.-). Catalysed by fatty acyl-AMP ligase FadD32: fadD32 (MMAR_5365).
* Trehalose mycolic-beta-ketoester <=> Trehalose monomycolate. Trehalose monomycolate + NADP+ <=> Trehalose mycolic-beta-ketoester + NADPH + H+ (R13276). Catalysed by mycolic acid reductase: MMAR_3856.
* Trehalose monomycolate <=> Trehalose dimycolate + alpha,alpha-Trehalose. 2 Trehalose monomycolate <=> alpha,alpha-Trehalose + Trehalose dimycolate (R13277, EC 2.3.1.122). Catalysed by diacylglycerol O-acyltransferase / trehalose O-mycolyltransferase / mycolyltransferase Ag85: fbpC, fbpB, fbpC_2, fbpA.
* Trehalose dimycolate <=> Mycolic acid. Trehalose dimycolate + H2O <=> Mycolic acid + Trehalose monomycolate (R13279). Catalysed by trehalose dimycolate hydrolase: cut3 (MMAR_1098).
* UDP-glucose <=> D-Glucose 1-phosphate. UTP + D-Glucose 1-phosphate <=> Diphosphate + UDP-glucose (R00289, EC 2.7.7.9). Catalysed by UTP--glucose-1-phosphate uridylyltransferase: galU (MMAR_4521).
* UDP-glucose <=> Amylose. UDP-glucose + Amylose <=> UDP + Amylose (R00292, EC 2.4.1.11). Catalysed by glycogen synthase: MMAR_1681.
* D-Fructose <=> D-Fructose 6-phosphate. ATP + D-Fructose <=> ADP + D-Fructose 6-phosphate (R00760, EC 2.7.1.4). Catalysed by fructokinase: pfkB (MMAR_4574).
* Sucrose <=> D-Fructose. Sucrose + H2O <=> D-Fructose + D-Glucose (R00801, EC 3.2.1.20). Catalysed by alpha-glucosidase: aglA (MMAR_3822).
* UDP-glucose <=> alpha,alpha'-Trehalose 6-phosphate. UDP-glucose + alpha-D-Glucose 6-phosphate <=> UDP + alpha,alpha'-Trehalose 6-phosphate (R02737, EC 2.4.1.15). Catalysed by trehalose 6-phosphate synthase: otsA (MMAR_4978).
* alpha,alpha'-Trehalose 6-phosphate <=> alpha,alpha-Trehalose. alpha,alpha'-Trehalose 6-phosphate + H2O <=> alpha,alpha-Trehalose + Orthophosphate (R02778, EC 3.1.3.12). Catalysed by trehalose 6-phosphate phosphatase: otsB2 (MMAR_1156).
* (S)-3-Methyl-2-oxopentanoic acid + Enzyme N6-(lipoyl)lysine <=> [Dihydrolipoyllysine-residue (2-methylpropanoyl)transferase] S-(2-methylbutanoyl)dihydrolipoyllysine + CO2 (R04225, EC 1.2.4.4). Catalysed by 2-oxoisovalerate dehydrogenase E1 component subunit alpha: pdhA (MMAR_3844); 2-oxoisovalerate dehydrogenase E1 component subunit beta: pdhB (MMAR_3843).
* Prephytoene diphosphate <=> all-trans-Phytoene + Diphosphate (R07270, EC 2.5.1.32). Catalysed by 15-cis-phytoene synthase: crtB.
* Enzyme N6-(dihydrolipoyl)lysine + NAD+ <=> Enzyme N6-(lipoyl)lysine + NADH + H+ (R07618, EC 1.8.1.4). Catalysed by dihydrolipoyl dehydrogenase: lpd.
* Long-chain acyl-[acyl-carrier protein] + NAD+ <=> Long-chain trans-2-enoyl-[acyl-carrier protein] + NADH + H+ (R13261, EC 1.3.1.118). Catalysed by meromycolic acid enoyl-[acyl-carrier protein] reductase: inhA.

## Other genes on the map
* ppdK (MMAR_4331): pyruvate, phosphate dikinase PpdK [K01006; EC 2.7.9.1]
* MMAR_3780: monooxygenase [K10531; EC 1.14.13.195, 1.14.13.196]
* fabH (MMAR_0879): 3-oxoacyl-[acyl-carrier-protein] synthase III FabH [K11608; EC 2.3.1.301]
* pks13 (MMAR_5364): polyketide synthase Pks13 [K12437]
* MMAR_3634: conserved hypothetical oxidase [K21297; EC 1.5.1.36]

This pathway is Biosynthesis of secondary metabolites - Mycobacterium marinum M.
KEGG pathway mmi01110

## Modules complete in this genome
* Valine/isoleucine biosynthesis, pyruvate => valine / 2-oxobutanoate => isoleucine (M00019)
* Cysteine biosynthesis, serine => cysteine (M00021)
* C10-C20 isoprenoid biosynthesis, bacteria (M00364)
* C10-C20 isoprenoid biosynthesis, archaea (M00365)
* Histidine biosynthesis, PRPP => histidine (M00026)
* Glyoxylate cycle (M00012)
* Pantothenate biosynthesis, valine/L-aspartate => pantothenate (M00119)
* Threonine biosynthesis, aspartate => homoserine => threonine (M00018)
* C5 isoprenoid biosynthesis, mevalonate pathway (M00095)
* C5 isoprenoid biosynthesis, non-mevalonate pathway (M00096)
* Lycopene biosynthesis, geranylgeranyl-PP => lycopene (M00097)
* Leucine biosynthesis, 2-oxoisovalerate => 2-oxoisocaproate (M00432)
* Siroheme biosynthesis, glutamyl-tRNA => siroheme (M00846)
* dTDP-L-Rha biosynthesis, Glc-1P => dTDP-L-Rha (M00793)
* Ergothioneine biosynthesis, bacteria, histidine => ergothioneine (M01062)
* Ornithine-ammonia cycle (M00978)

## Related pathways
* Glycolysis / Gluconeogenesis; Citrate cycle (TCA cycle); Pentose phosphate pathway; Ascorbate and aldarate metabolism; Mycolic acid biosynthesis; Steroid biosynthesis; Ubiquinone and other terpenoid-quinone biosynthesis; Arginine biosynthesis; Purine metabolism; Alanine, aspartate and glutamate metabolism; Glycine, serine and threonine metabolism; Monobactam biosynthesis; Cysteine and methionine metabolism; Valine, leucine and isoleucine degradation; Valine, leucine and isoleucine biosynthesis; Lysine biosynthesis; Penicillin and cephalosporin biosynthesis; Carbapenem biosynthesis; Histidine metabolism; Tryptophan metabolism; Phenylalanine, tyrosine and tryptophan biosynthesis; Novobiocin biosynthesis; Cyanoamino acid metabolism; Starch and sucrose metabolism; Streptomycin biosynthesis; Polyketide sugar unit biosynthesis; Acarbose and validamycin biosynthesis; Glycerophospholipid metabolism; alpha-Linolenic acid metabolism; Glyoxylate and dicarboxylate metabolism; Butanoate metabolism; Riboflavin metabolism; Pantothenate and CoA biosynthesis; Porphyrin metabolism; Terpenoid backbone biosynthesis; Carotenoid biosynthesis; Biosynthesis of various plant secondary metabolites; Biosynthesis of siderophore group nonribosomal peptides; Biosynthesis of vancomycin group antibiotics; Biosynthesis of enediyne antibiotics
